Purine metabolism - Rhodococcus sp. PBTS 1
KEGG pathway rhu00230
Organism: Rhodococcus sp. PBTS 1 (Prokaryotes > Bacteria > Actinomycetota > Rhodococcus)
Derived from the reference map by orthology, which does not show that the pathway is active here.
Class: Metabolism > Nucleotide metabolism

[De novo purine biosynthesis, PRPP + glutamine => IMP (module M00048, complete in this genome)]
(1) 5-Phospho-alpha-D-ribose 1-diphosphate + L-Glutamine => 5-Phosphoribosylamine. 5-Phosphoribosylamine + Diphosphate + L-Glutamate <=> L-Glutamine + 5-Phospho-alpha-D-ribose 1-diphosphate + H2O (R01072, EC 2.4.2.14). Catalysed by amidophosphoribosyltransferase: purF (A3Q40_02813).
(2) 5-Phosphoribosylamine => 5'-Phosphoribosylglycinamide. ATP + 5-Phosphoribosylamine + Glycine <=> ADP + Orthophosphate + 5'-Phosphoribosylglycinamide (R04144, EC 6.3.4.13). Catalysed by phosphoribosylamine---glycine ligase: purD (A3Q40_02849).
(3) 5'-Phosphoribosylglycinamide => 5'-Phosphoribosyl-N-formylglycinamide. 10-Formyltetrahydrofolate + 5'-Phosphoribosylglycinamide <=> Tetrahydrofolate + 5'-Phosphoribosyl-N-formylglycinamide (R04325, EC 2.1.2.2). Catalysed by phosphoribosylglycinamide formyltransferase 1: purN (A3Q40_02627). Alternatively: Formate + ATP + 5'-Phosphoribosylglycinamide <=> ADP + Orthophosphate + 5'-Phosphoribosyl-N-formylglycinamide (R06974, EC 6.3.1.21). Catalysed by phosphoribosylglycinamide formyltransferase 2: purT (A3Q40_00075).
(4) 5'-Phosphoribosyl-N-formylglycinamide => 2-(Formamido)-N1-(5'-phosphoribosyl)acetamidine. ATP + 5'-Phosphoribosyl-N-formylglycinamide + L-Glutamine + H2O <=> ADP + Orthophosphate + 2-(Formamido)-N1-(5'-phosphoribosyl)acetamidine + L-Glutamate (R04463, EC 6.3.5.3). Catalysed by phosphoribosylformylglycinamidine synthase subunit PurS: purS (A3Q40_02827); phosphoribosylformylglycinamidine synthase subunit PurQ / glutaminase: purQ (A3Q40_02826); phosphoribosylformylglycinamidine synthase subunit PurL: purL (A3Q40_02821).
(5) 2-(Formamido)-N1-(5'-phosphoribosyl)acetamidine => Aminoimidazole ribotide. ATP + 2-(Formamido)-N1-(5'-phosphoribosyl)acetamidine <=> ADP + Orthophosphate + Aminoimidazole ribotide (R04208, EC 6.3.3.1). Catalysed by phosphoribosylformylglycinamidine cyclo-ligase: purM (A3Q40_02807).
(6) Aminoimidazole ribotide => 5-Carboxyamino-1-(5-phospho-D-ribosyl)imidazole. ATP + Aminoimidazole ribotide + HCO3- <=> ADP + Orthophosphate + 5-Carboxyamino-1-(5-phospho-D-ribosyl)imidazole (R07404, EC 6.3.4.18). Catalysed by 5-(carboxyamino)imidazole ribonucleotide synthase: purK (A3Q40_02044).
(7) 5-Carboxyamino-1-(5-phospho-D-ribosyl)imidazole <=> 1-(5-Phospho-D-ribosyl)-5-amino-4-imidazolecarboxylate (R07405, EC 5.4.99.18). Catalysed by 5-(carboxyamino)imidazole ribonucleotide mutase: purE (A3Q40_02043).
(8) 1-(5-Phospho-D-ribosyl)-5-amino-4-imidazolecarboxylate <=> 1-(5'-Phosphoribosyl)-5-amino-4-(N-succinocarboxamide)-imidazole. ATP + 1-(5-Phospho-D-ribosyl)-5-amino-4-imidazolecarboxylate + L-Aspartate <=> ADP + Orthophosphate + 1-(5'-Phosphoribosyl)-5-amino-4-(N-succinocarboxamide)-imidazole (R04591, EC 6.3.2.6). Catalysed by phosphoribosylaminoimidazole-succinocarboxamide synthase: purC (A3Q40_02840).
(9) 1-(5'-Phosphoribosyl)-5-amino-4-(N-succinocarboxamide)-imidazole <=> 1-(5'-Phosphoribosyl)-5-amino-4-imidazolecarboxamide. 1-(5'-Phosphoribosyl)-5-amino-4-(N-succinocarboxamide)-imidazole <=> Fumarate + 1-(5'-Phosphoribosyl)-5-amino-4-imidazolecarboxamide (R04559, EC 4.3.2.2). Catalysed by adenylosuccinate lyase: purB (A3Q40_02845).
(10) 1-(5'-Phosphoribosyl)-5-amino-4-imidazolecarboxamide => 1-(5'-Phosphoribosyl)-5-formamido-4-imidazolecarboxamide. 10-Formyltetrahydrofolate + 1-(5'-Phosphoribosyl)-5-amino-4-imidazolecarboxamide <=> Tetrahydrofolate + 1-(5'-Phosphoribosyl)-5-formamido-4-imidazolecarboxamide (R04560, EC 2.1.2.3). Catalysed by phosphoribosylaminoimidazolecarboxamide formyltransferase / IMP cyclohydrolase: purH (A3Q40_02626).
(11) 1-(5'-Phosphoribosyl)-5-formamido-4-imidazolecarboxamide <=> IMP. IMP + H2O <=> 1-(5'-Phosphoribosyl)-5-formamido-4-imidazolecarboxamide (R01127, EC 3.5.4.10). Catalysed by phosphoribosylaminoimidazolecarboxamide formyltransferase / IMP cyclohydrolase: purH.

[Guanine ribonucleotide biosynthesis, IMP => GDP,GTP (module M00050, complete in this genome)]
(1) IMP => Xanthosine 5'-phosphate. IMP + NAD+ + H2O <=> Xanthosine 5'-phosphate + NADH + H+ (R01130, EC 1.1.1.205). Catalysed by IMP dehydrogenase: A3Q40_02220, guaB (A3Q40_02221).
(2) Xanthosine 5'-phosphate => GMP. ATP + Xanthosine 5'-phosphate + Ammonia <=> AMP + Diphosphate + GMP (R01230, EC 6.3.5.2). Catalysed by GMP synthase (glutamine-hydrolysing): guaA (A3Q40_02218), ipuF (A3Q40_02686). Alternatively: ATP + Xanthosine 5'-phosphate + L-Glutamine + H2O <=> AMP + Diphosphate + GMP + L-Glutamate (R01231, EC 6.3.5.2). Catalysed by GMP synthase (glutamine-hydrolysing): guaA, ipuF.
(3) GMP <=> GDP. ATP + GMP <=> ADP + GDP (R00332, EC 2.7.4.8). Catalysed by guanylate kinase: gmk (A3Q40_01619).
(4) GDP <=> GTP. ATP + GDP <=> ADP + GTP (R00330, EC 2.7.4.6). Catalysed by nucleoside-diphosphate kinase: ndkA (A3Q40_01009).

[Adenine ribonucleotide biosynthesis, IMP => ADP,ATP (module M00049, complete in this genome)]
(1) IMP => N6-(1,2-Dicarboxyethyl)-AMP. GTP + IMP + L-Aspartate <=> GDP + Orthophosphate + N6-(1,2-Dicarboxyethyl)-AMP (R01135, EC 6.3.4.4). Catalysed by adenylosuccinate synthase: purA (A3Q40_03187).
(2) N6-(1,2-Dicarboxyethyl)-AMP => AMP. N6-(1,2-Dicarboxyethyl)-AMP <=> Fumarate + AMP (R01083, EC 4.3.2.2). Catalysed by adenylosuccinate lyase: purB.
(3) AMP <=> ADP. ATP + AMP <=> 2 ADP (R00127, EC 2.7.4.3). Catalysed by adenylate kinase: adk (A3Q40_00494).
(4) ADP <=> ATP. ATP + NDP <=> ADP + Nucleoside triphosphate (R00331, EC 2.7.4.6). Catalysed by nucleoside-diphosphate kinase: ndkA.

[Deoxyribonucleotide biosynthesis, ADP/GDP/CDP/UDP => dATP/dGTP/dCTP/dUTP (module M00053, complete in this genome)]
(1) ADP => dADP. dADP + Thioredoxin disulfide + H2O <=> Thioredoxin + ADP (R02017, EC 1.17.4.1). Catalysed by ribonucleoside-diphosphate reductase alpha chain: nrdE2 (A3Q40_01267); ribonucleoside-diphosphate reductase beta chain: nrdF2 (A3Q40_01269).
(2) dADP <=> dATP. ATP + dADP <=> ADP + dATP (R01137, EC 2.7.4.6). Catalysed by nucleoside-diphosphate kinase: ndkA.
(3) New starting compound: GDP => dGDP. dGDP + Thioredoxin disulfide + H2O <=> GDP + Thioredoxin (R02019, EC 1.17.4.1). Catalysed by ribonucleoside-diphosphate reductase alpha chain: nrdE2; ribonucleoside-diphosphate reductase beta chain: nrdF2.
(4) dGDP <=> dGTP. ATP + dGDP <=> ADP + dGTP (R01857, EC 2.7.4.6). Catalysed by nucleoside-diphosphate kinase: ndkA.
(5) New starting compound: CDP => dCDP. dCDP + Thioredoxin disulfide + H2O <=> Thioredoxin + CDP (R02024, EC 1.17.4.1). Catalysed by ribonucleoside-diphosphate reductase alpha chain: nrdE2; ribonucleoside-diphosphate reductase beta chain: nrdF2.
(6) dCDP => dCTP. ATP + dCDP <=> ADP + dCTP (R02326, EC 2.7.4.6). Catalysed by nucleoside-diphosphate kinase: ndkA.
(7) New starting compound: UDP => dUDP. dUDP + Thioredoxin disulfide + H2O <=> Thioredoxin + UDP (R02018, EC 1.17.4.1). Catalysed by ribonucleoside-diphosphate reductase alpha chain: nrdE2; ribonucleoside-diphosphate reductase beta chain: nrdF2.
(8) dUDP => dUTP. ATP + dUDP <=> ADP + dUTP (R02331, EC 2.7.4.6). Catalysed by nucleoside-diphosphate kinase: ndkA.

[Adenine ribonucleotide degradation, AMP => Urate (module M00958, partly present)]
(1) AMP => IMP. Reaction R00181. No gene is listed for this step.
(2) IMP => Inosine. IMP + H2O <=> Inosine + Orthophosphate (R01126, EC 3.1.3.5). Catalysed by 5'-nucleotidase: nagD (A3Q40_00086); 5'/3'-nucleotidase: surE (A3Q40_02153).
(3) From the substrate of step 1: AMP => Adenosine. AMP + H2O <=> Adenosine + Orthophosphate (R00183, EC 3.1.3.5). Catalysed by 5'-nucleotidase: nagD; 5'/3'-nucleotidase: surE.
(4) Adenosine => Inosine. Adenosine + H2O <=> Inosine + Ammonia (R01560, EC 3.5.4.4). Catalysed by adenosine deaminase: add (A3Q40_02105); purine-nucleoside/S-methyl-5'-thioadenosine phosphorylase / adenosine deaminase: A3Q40_01220.
(5) Inosine <=> Hypoxanthine. Inosine + Orthophosphate <=> Hypoxanthine + alpha-D-Ribose 1-phosphate (R01863, EC 2.4.2.1). Catalysed by purine-nucleoside phosphorylase: punA (A3Q40_02085); purine-nucleoside/S-methyl-5'-thioadenosine phosphorylase / adenosine deaminase: A3Q40_01220.
(6) Hypoxanthine => Xanthine. Reaction R01768 or R01769. No gene is listed for this step.
(7) Xanthine => Urate. Reaction R02103 or R02107. No gene is listed for this step.

[Guanine ribonucleotide degradation, GMP => Urate (module M00959, partly present)]
(1) GMP => Guanosine. GMP + H2O <=> Guanosine + Orthophosphate (R01227, EC 3.1.3.5). Catalysed by 5'-nucleotidase: nagD; 5'/3'-nucleotidase: surE.
(2) Guanosine <=> Guanine. Guanosine + Orthophosphate <=> Guanine + alpha-D-Ribose 1-phosphate (R02147, EC 2.4.2.1). Catalysed by purine-nucleoside phosphorylase: punA; purine-nucleoside/S-methyl-5'-thioadenosine phosphorylase / adenosine deaminase: A3Q40_01220.
(3) Guanine => Xanthine. Reaction R01676. No gene is listed for this step.
(4) Xanthine => Urate. Reaction R02103 or R02107. No gene is listed for this step.

[Further reactions]
* (S)-Allantoin <=> Allantoate. (S)-Allantoin + H2O <=> Allantoate (R02425, EC 3.5.2.5). Catalysed by allantoinase: A3Q40_00574.
* D-Ribose 5-phosphate => 5-Phospho-alpha-D-ribose 1-diphosphate. ATP + D-Ribose 5-phosphate <=> AMP + 5-Phospho-alpha-D-ribose 1-diphosphate (R01049, EC 2.7.6.1). Catalysed by ribose-phosphate pyrophosphokinase: prs (A3Q40_02530).
* 1-(5'-Phosphoribosyl)-5-amino-4-imidazolecarboxamide <=> 5-Amino-4-imidazolecarboxyamide. 1-(5'-Phosphoribosyl)-5-amino-4-imidazolecarboxamide + Diphosphate <=> 5-Amino-4-imidazolecarboxyamide + 5-Phospho-alpha-D-ribose 1-diphosphate (R04378, EC 2.4.2.7). Catalysed by adenine phosphoribosyltransferase: apt (A3Q40_01580).
* Hypoxanthine => IMP. IMP + Diphosphate <=> Hypoxanthine + 5-Phospho-alpha-D-ribose 1-diphosphate (R01132, EC 2.4.2.8). Catalysed by hypoxanthine phosphoribosyltransferase: hpt (A3Q40_03269).
* Adenine <=> Deoxyadenosine. Deoxyadenosine + Orthophosphate <=> Adenine + 2-Deoxy-D-ribose 1-phosphate (R02557, EC 2.4.2.1). Catalysed by purine-nucleoside phosphorylase: punA.
* dAMP <=> dADP. ATP + dAMP <=> ADP + dADP (R01547, EC 2.7.4.3). Catalysed by adenylate kinase: adk.
* dAMP <=> Deoxyadenosine. dAMP + H2O <=> Deoxyadenosine + Orthophosphate (R02088, EC 3.1.3.5). Catalysed by 5'-nucleotidase: nagD; 5'/3'-nucleotidase: surE.
* Deoxyadenosine => Deoxyinosine. Deoxyadenosine + H2O <=> Deoxyinosine + Ammonia (R02556, EC 3.5.4.4). Catalysed by adenosine deaminase: add.
* Deoxyinosine <=> Hypoxanthine. Deoxyinosine + Orthophosphate <=> Hypoxanthine + 2-Deoxy-D-ribose 1-phosphate (R02748, EC 2.4.2.1). Catalysed by purine-nucleoside phosphorylase: punA.
* AMP <=> Adenine. AMP + Diphosphate <=> Adenine + 5-Phospho-alpha-D-ribose 1-diphosphate (R00190, EC 2.4.2.7). Catalysed by adenine phosphoribosyltransferase: apt.
* Inosine => Hypoxanthine. Inosine + H2O <=> Hypoxanthine + D-Ribose (R01770, EC 3.2.2.1). Catalysed by purine nucleosidase: rihA (A3Q40_01692).
* Adenosine <=> AMP. ATP + Adenosine <=> ADP + AMP (R00185, EC 2.7.1.20). Catalysed by adenosine kinase: adoK (A3Q40_01166).
* Adenosine => Adenine. Adenosine + H2O <=> Adenine + D-Ribose (R01245, EC 3.2.2.1). Catalysed by purine nucleosidase: rihA.
* Adenosine <=> Adenine. Adenosine + Orthophosphate <=> Adenine + alpha-D-Ribose 1-phosphate (R01561, EC 2.4.2.1). Catalysed by purine-nucleoside phosphorylase: punA; purine-nucleoside/S-methyl-5'-thioadenosine phosphorylase / adenosine deaminase: A3Q40_01220.
* Xanthine => Xanthosine 5'-phosphate. Xanthosine 5'-phosphate + Diphosphate <=> Xanthine + 5-Phospho-alpha-D-ribose 1-diphosphate (R02142, EC 2.4.2.8). Catalysed by hypoxanthine phosphoribosyltransferase: hpt.
* Xanthosine 5'-phosphate => Xanthosine. Xanthosine 5'-phosphate + H2O <=> Xanthosine + Orthophosphate (R02719, EC 3.1.3.5). Catalysed by 5'-nucleotidase: nagD; 5'/3'-nucleotidase: surE.
* Xanthosine => Xanthine. Xanthosine + H2O <=> Xanthine + D-Ribose (R02143, EC 3.2.2.1). Catalysed by purine nucleosidase: rihA.
* Xanthosine <=> Xanthine. Xanthosine + Orthophosphate <=> Xanthine + alpha-D-Ribose 1-phosphate (R02297, EC 2.4.2.1). Catalysed by purine-nucleoside phosphorylase: punA.
* ADP => P1,P4-Bis(5'-adenosyl)tetraphosphate. ADP + ATP <=> Orthophosphate + P1,P4-Bis(5'-adenosyl)tetraphosphate (R00126, EC 2.7.7.53). Catalysed by ATP adenylyltransferase: A3Q40_01563.
* ATP => AMP. ATP + H2O <=> AMP + Diphosphate (R00087, EC 3.6.1.9). Catalysed by nucleoside triphosphate diphosphatase: mazG (A3Q40_02524).
* ATP => 3',5'-Cyclic AMP. ATP <=> 3',5'-Cyclic AMP + Diphosphate (R00089, EC 4.6.1.1). Catalysed by adenylate cyclase: cyaA (A3Q40_02986), A3Q40_03924, cyaB_1 (A3Q40_00031).
* GMP => IMP. IMP + Ammonia + NADP+ <=> GMP + NADPH + H+ (R01134, EC 1.7.1.7). Catalysed by GMP reductase: guaB1 (A3Q40_01806).
* Guanosine => Guanine. Guanosine + H2O <=> Guanine + D-Ribose (R01677, EC 3.2.2.1). Catalysed by purine nucleosidase: rihA.
* Guanine => GMP. GMP + Diphosphate <=> Guanine + 5-Phospho-alpha-D-ribose 1-diphosphate (R01229, EC 2.4.2.8). Catalysed by hypoxanthine phosphoribosyltransferase: hpt.
* dGTP => dGMP. dGTP + H2O <=> dGMP + Diphosphate (R01855, EC 3.6.1.-). Catalysed by XTP/dITP diphosphohydrolase: A3Q40_00850.
* dGMP <=> Deoxyguanosine. dGMP + H2O <=> Deoxyguanosine + Orthophosphate (R01968, EC 3.1.3.5). Catalysed by 5'-nucleotidase: nagD; 5'/3'-nucleotidase: surE.
* dGMP <=> dGDP. ATP + dGMP <=> ADP + dGDP (R02090, EC 2.7.4.8). Catalysed by guanylate kinase: gmk.
* N6-Succino-2-amino-2'-deoxyadenylate => dZMP. N6-Succino-2-amino-2'-deoxyadenylate <=> dZMP + Fumarate (R12851, EC 4.3.2.2). Catalysed by adenylosuccinate lyase: purB.
* dZMP => dZDP. dZMP + ATP <=> dZDP + ADP (R12852, EC 2.7.4.8). Catalysed by guanylate kinase: gmk.
* dZDP => dZTP. dZDP + ATP <=> dZTP + ADP (R12853, EC 2.7.4.6). Catalysed by nucleoside-diphosphate kinase: ndkA.
* Deoxyguanosine <=> Guanine. Deoxyguanosine + Orthophosphate <=> Guanine + 2-Deoxy-D-ribose 1-phosphate (R01969, EC 2.4.2.1). Catalysed by purine-nucleoside phosphorylase: punA.
* dGTP => Deoxyguanosine. dGTP + H2O <=> Deoxyguanosine + Triphosphate (R01856, EC 3.1.5.1). Catalysed by dGTPase: dgt (A3Q40_01084).
* GTP => GMP. GTP + H2O <=> GMP + Diphosphate (R00426, EC 3.6.1.9). Catalysed by nucleoside triphosphate diphosphatase: mazG.
* GTP => Guanosine 3'-diphosphate 5'-triphosphate. ATP + GTP <=> AMP + Guanosine 3'-diphosphate 5'-triphosphate (R00429, EC 2.7.6.5). Catalysed by GTP diphosphokinase / guanosine-3',5'-bis(diphosphate) 3'-diphosphatase: relA (A3Q40_01581); GTP pyrophosphokinase: ywaC_1 (A3Q40_00415).
* Guanosine 3'-diphosphate 5'-triphosphate <=> Guanosine 3',5'-bis(diphosphate). Guanosine 3'-diphosphate 5'-triphosphate + H2O <=> Guanosine 3',5'-bis(diphosphate) + Orthophosphate (R03409, EC 3.6.1.11, 3.6.1.40). Catalysed by exopolyphosphatase / guanosine-5'-triphosphate,3'-diphosphate pyrophosphatase: gppA_2 (A3Q40_02516), gppA_1 (A3Q40_00247).
* Guanosine 3',5'-bis(diphosphate) <=> GDP. Guanosine 3',5'-bis(diphosphate) + H2O <=> GDP + Diphosphate (R00336, EC 3.1.7.2). Catalysed by GTP diphosphokinase / guanosine-3',5'-bis(diphosphate) 3'-diphosphatase: relA.
* GTP => 3',5'-Cyclic GMP. GTP <=> 3',5'-Cyclic GMP + Diphosphate (R00434, EC 4.6.1.1). Catalysed by adenylate cyclase: cyaA, A3Q40_03924, cyaB_1.
* IDP <=> ITP. ATP + IDP <=> ADP + ITP (R00722, EC 2.7.4.6). Catalysed by nucleoside-diphosphate kinase: ndkA.
* ITP => IMP. ITP + H2O <=> IMP + Diphosphate (R00720, EC 3.6.1.66). Catalysed by XTP/dITP diphosphohydrolase: A3Q40_00850; nucleoside triphosphate diphosphatase: mazG.
* alpha-D-Ribose 1-phosphate <=> D-Ribose 5-phosphate (R01057, EC 5.4.2.2). Catalysed by phosphoglucomutase: pgm (A3Q40_01250).
* XTP => Xanthosine 5'-phosphate. XTP + H2O <=> Xanthosine 5'-phosphate + Diphosphate (R02720, EC 3.6.1.66). Catalysed by XTP/dITP diphosphohydrolase: A3Q40_00850.
* dIDP <=> dITP. ATP + dIDP <=> ADP + dITP (R03530, EC 2.7.4.6). Catalysed by nucleoside-diphosphate kinase: ndkA.
* dITP => 2'-Deoxyinosine 5'-phosphate. dITP + H2O <=> 2'-Deoxyinosine 5'-phosphate + Diphosphate (R03531, EC 3.6.1.66). Catalysed by XTP/dITP diphosphohydrolase: A3Q40_00850.
* 3'-AMP => Adenosine. 3'-AMP + H2O <=> Adenosine + Orthophosphate (R01562, EC 3.1.3.6). Catalysed by 5'/3'-nucleotidase: surE.
* Guanosine 3'-phosphate => Guanosine. Guanosine 3'-phosphate + H2O <=> Guanosine + Orthophosphate (R02148, EC 3.1.3.6). Catalysed by 5'/3'-nucleotidase: surE.
* Sulfate => Adenylyl sulfate. ATP + Sulfate <=> Diphosphate + Adenylyl sulfate (R00529, EC 2.7.7.4). Catalysed by bifunctional enzyme CysN/CysC: cysNC (A3Q40_01057); sulfate adenylyltransferase subunit 2: cysD (A3Q40_01058).
* Adenylyl sulfate => 3'-Phosphoadenylyl sulfate. ATP + Adenylyl sulfate <=> ADP + 3'-Phosphoadenylyl sulfate (R00509, EC 2.7.1.25). Catalysed by bifunctional enzyme CysN/CysC: cysNC.
* Adenylyl sulfate => P1,P4-Bis(5'-adenosyl)tetraphosphate. Adenylyl sulfate + ATP <=> Sulfate + P1,P4-Bis(5'-adenosyl)tetraphosphate (R01618, EC 2.7.7.53). Catalysed by ATP adenylyltransferase: A3Q40_01563.

[Modules complete in this genome]
* De novo purine biosynthesis, PRPP + glutamine => IMP (M00048)
* Adenine ribonucleotide biosynthesis, IMP => ADP,ATP (M00049)
* Guanine ribonucleotide biosynthesis, IMP => GDP,GTP (M00050)
* Deoxyribonucleotide biosynthesis, ADP/GDP/CDP/UDP => dATP/dGTP/dCTP/dUTP (M00053)
* PRPP biosynthesis, ribose-5P => PRPP (M00005)
